guanine and guanosine salvage II in [Clostridium] innocuum
Subsystem of I46 (AGStecher/OMM12-Resource), a genome-scale metabolic model of [Clostridium] innocuum. It holds 19 reactions and 4 genes.

- H2O + Adenosine => Adenine + D-Ribose in the cytosol. Adenosine ribohydrolase (EC 3.2.2.7), encoded by QQR24943_1.
- H2O + Xanthosine <=> D-Ribose + XAN in the cytosol. Xanthosine ribohydrolase (EC 3.2.2.1), encoded by QQR24943_1.
- H2O + Nebularine <=> D-Ribose + Purine in the cytosol. N-D-ribosylpurine ribohydrolase (EC 3.2.2.1), encoded by QQR24943_1.
- H2O + Nebularine <=> Purine + beta-D-Ribofuranose in the cytosol. N-D-ribosylpurine ribohydrolase (EC 3.2.2.1), encoded by QQR24943_1.
- H2O + Adenosine <=> Adenine + beta-D-Ribofuranose in the cytosol. Adenosine ribohydrolase (EC 3.2.2.7), encoded by QQR24943_1.
- PRPP + Adenine => PPi + H+ + AMP in the cytosol. AMP:diphosphate phospho-D-ribosyltransferase (EC 2.4.2.7), encoded by QQR24709_1 or QQR26109_1.
- H2O + Guanosine <=> Guanine + beta-D-Ribofuranose in the cytosol. Guanosine ribohydrolase (EC 3.2.2.1), encoded by QQR24943_1.
- PRPP + Guanine => PPi + H+ + GMP in the cytosol. GMP:diphosphate 5-phospho-alpha-D-ribosyltransferase (EC 2.4.2.7), encoded by QQR24709_1 or QQR26052_1 or QQR26109_1.
- H2O + Inosine <=> HYXN + beta-D-Ribofuranose in the cytosol. Inosine ribohydrolase (EC 3.2.2.2), encoded by QQR24943_1.
- PRPP + HYXN => PPi + H+ + IMP in the cytosol. IMP:diphosphate phospho-D-ribosyltransferase (EC 2.4.2.8), encoded by QQR24709_1.
- H2O + Xanthosine <=> XAN + beta-D-Ribofuranose in the cytosol. Xanthosine ribohydrolase (EC 3.2.2.1), encoded by QQR24943_1.
- PRPP + XAN => PPi + H+ + XMP in the cytosol. XMP:pyrophosphate phosphoribosyltransferase (EC 2.4.2.8), encoded by QQR24709_1 or QQR26052_1.
- H2O + N-Ribosylnicotinamide => H+ + D-Ribose + Nicotinamide in the cytosol. N-Ribosylnicotinamide ribohydrolase (EC 3.2.2.1), encoded by QQR24943_1.
- H2O + Guanosine => D-Ribose + Guanine in the cytosol. Guanosine ribohydrolase (EC 3.2.2.1), encoded by QQR24943_1.
- H2O + Inosine => D-Ribose + HYXN in the cytosol. Inosine ribohydrolase (EC 3.2.2.2), encoded by QQR24943_1.
- PRPP + Mercaptopurine <=> PPi + 6-Thioinosine 5'-monophosphate in the cytosol. 6-thioinosine 5'-monophosphate:diphosphate phospho-D-ribosyltransferase (EC 2.4.2.8), encoded by QQR24709_1.
- PRPP + 6-Methylmercaptopurine => PPi + 6-Methylthioinosine-5'-monophosphate in the cytosol. 6-methylthiopurine 5'-monophosphate ribonucleotide:diphosphate phospho-D-ribosyltransferase (EC 2.4.2.8), encoded by QQR24709_1.
- PRPP + Thioguanine <=> PPi + 6-Thioguanosine monophosphate in the cytosol. 6-thioguanosine monophosphate:diphosphate phospho-D-ribosyltransferase (EC 2.4.2.8), encoded by QQR24709_1.
- H2O + N-Ribosylnicotinamide => H+ + Nicotinamide + beta-D-Ribofuranose in the cytosol. N-ribosylnicotinamide ribohydrolase (EC 3.2.2.1), encoded by QQR24943_1.

Genes: QQR24709_1, QQR26109_1, QQR26052_1, QQR24943_1